Oxidative phosphorylation in Saccharomyces cerevisiae S288C
Subsystem of Model Exported from COBRA Toolbox (hongzhonglu/yeast_GEM_multi_omics_analysis), a genome-scale metabolic model of Saccharomyces cerevisiae S288C. It holds 12 reactions and 55 genes.

- ADP + 3 H+ + phosphate -> ATP + 2 H+ + H2O in the cytoplasm. ATP synthase, encoded by ATP8 [Q0080] and ATP6 [Q0085] and OLI1 [Q0130] and ATP1 [YBL099W] and ATP3 [YBR039W] and ATP16 [YDL004W] and ATP5 [YDR298C] and ATP17 [YDR377W] and ATP2 [YJR121W] and ATP7 [YKL016C] and ATP14 [YLR295C] and ATP18 [YML081C-A] and ATP4 [YPL078C] and ATP15 [YPL271W] and TIM11 [YDR322C-A] and ATP20 [YPR020W] and ATP19 [YOL077W-A].
- diphosphate + H2O -> H+ + 2 phosphate in the cytoplasm. inorganic diphosphatase, encoded by IPP1 [YBR011C].
- diphosphate + H2O -> H+ + 2 phosphate in the cytoplasm. inorganic diphosphatase, encoded by PPA2 [YMR267W].
- H+ + NADH + ubiquinone-6 -> NAD + ubiquinol-6 in the cytoplasm. NADH dehydrogenase, cytosolic/mitochondrial, encoded by NDE2 [YDL085W] or NDE1 [YMR145C].
- H+ + NADH + ubiquinone-6 -> NAD + ubiquinol-6 in the cytoplasm. NADH:ubiquinone oxidoreductase, encoded by NDI1 [YML120C].
- 2 ATP + H2O -> 2 ADP + H+ + polyphosphate in the cytoplasm. polyphosphate polymerase, c, encoded by VTC4 [YJL012C]. Volatile esters and polyphosphate curation (PR #337)
- H2O + polyphosphate <-> H+ + 2 phosphate in the cytoplasm. polyphosphate phosphohydrolase, v, encoded by PPX1 [YHR201C] or PPN1 [YDR452W]. Volatile esters and polyphosphate curation (PR #337)
- H2O + polyphosphate <-> H+ + 2 phosphate in the cytoplasm. polyphosphate phosphohydrolase, m, encoded by PPX1 [YHR201C] or PPN1 [YDR452W]. Volatile esters and polyphosphate curation (PR #337)
- H2O + polyphosphate <-> H+ + 2 phosphate in the cytoplasm. polyphosphate phosphohydrolase, n, encoded by PPX1 [YHR201C] or PPN1 [YDR452W]. Volatile esters and polyphosphate curation (PR #337)
- ferrocytochrome c + 1.266 H+ + 0.25 oxygen -> ferricytochrome c + 0.633 H+ + 0.5 H2O in the cytoplasm. ferrocytochrome-c:oxygen oxidoreductase, encoded by (COX1 [Q0045] and COX2 [Q0250] and COX3 [Q0275] and COX9 [YDL067C] and CYC7 [YEL039C] and COX4 [YGL187C] and COX13 [YGL191W] and COX6 [YHR051W] and COX5B [YIL111W] and COX12 [YLR038C] and COX8 [YLR395C] and COX7 [YMR256C]) or (COX1 [Q0045] and COX2 [Q0250] and COX3 [Q0275] and COX9 [YDL067C] and CYC7 [YEL039C] and COX4 [YGL187C] and COX13 [YGL191W] and COX6 [YHR051W] and COX12 [YLR038C] and COX8 [YLR395C] and COX7 [YMR256C] and COX5A [YNL052W]) or (COX1 [Q0045] and COX2 [Q0250] and COX3 [Q0275] and COX9 [YDL067C] and COX4 [YGL187C] and COX13 [YGL191W] and COX6 [YHR051W] and COX5B [YIL111W] and CYC1 [YJR048W] and COX12 [YLR038C] and COX8 [YLR395C] and COX7 [YMR256C]) or (COX1 [Q0045] and COX2 [Q0250] and COX3 [Q0275] and COX9 [YDL067C] and COX4 [YGL187C] and COX13 [YGL191W] and COX6 [YHR051W] and CYC1 [YJR048W] and COX12 [YLR038C] and COX8 [YLR395C] and COX7 [YMR256C] and COX5A [YNL052W]) or (COX1 [Q0045] and COX2 [Q0250] and COX3 [Q0275] and COX9 [YDL067C] and COX23 [YHR116W] and COX20 [YDR231C] and COX18 [YGR062C] and COX16 [YJL003W] and COX11 [YPL132W] and COX19 [YLL018C-A]). MetaNetX ID curated (PR #220)
- 2 ferricytochrome c + 1.266 H+ + ubiquinol-6 -> 2 ferrocytochrome c + 2.532 H+ + ubiquinone-6 in the cytoplasm. ubiquinol:ferricytochrome c reductase, encoded by (COB [Q0105] and COR1 [YBL045C] and QCR7 [YDR529C] and RIP1 [YEL024W] and CYC7 [YEL039C] and QCR6 [YFR033C] and QCR9 [YGR183C] and QCR10 [YHR001W-A] and QCR8 [YJL166W] and CYT1 [YOR065W] and QCR2 [YPR191W]) or (COB [Q0105] and COR1 [YBL045C] and QCR7 [YDR529C] and RIP1 [YEL024W] and QCR6 [YFR033C] and QCR9 [YGR183C] and QCR10 [YHR001W-A] and QCR8 [YJL166W] and CYC1 [YJR048W] and CYT1 [YOR065W] and QCR2 [YPR191W]).
- 2 ferricytochrome c + 2 thiosulfate <-> 2 ferrocytochrome c + tetrathionate in the cytoplasm. thiosulfate:ferricytochrome-c oxidoreductase, no gene assigned. added after the Biolog update (PR #149); R00029;tetrathionate_S Source | MetaNetX ID curated (PR #220) | KEGG ID curated (PR #220) | model.S(2597,3743) curated (PR #222) | model.S(2598,3743) curated (PR #222)

Genes: ATP8, ATP6, OLI1, ATP1, ATP3, ATP16, ATP5, ATP17, ATP2, ATP7, ATP14, ATP18, ATP4, ATP15, TIM11, ATP20, ATP19, COX1, COX2, COX3, COX9, CYC7, COX4, COX13, COX6, COX5B, COX12, COX8, COX7, COX5A, CYC1, COX23, COX20, COX18, COX16, COX11, COX19, COB, COR1, QCR7, RIP1, QCR6, QCR9, QCR10, QCR8, CYT1, QCR2, IPP1, PPA2, NDE2, NDE1, NDI1, VTC4, PPX1, PPN1